Cardiolipin Biosynthesis CL(11:0/12:0/a-13:0/14:0) (SMP0607331)

Organism: Rattus norvegicus
Category: Metabolite Pathway / Metabolic
Propagated by homology from SMP0183217

Description:
Cardiolipin (CL) is an important component of the inner mitochondrial membrane where it constitutes about 20% of the total lipid composition. It is essential for the optimal function of numerous enzymes that are involved in mitochondrial energy metabolism (Wikipedia). Cardiolipin biosynthesis occurs mainly in the mitochondria, but there also exists an alternative synthesis route for CDP-diacylglycerol that takes place in the endoplasmic reticulum. This second route may supplement this pathway. All membrane-localized enzymes are coloured dark green in the image. First, dihydroxyacetone phosphate (or glycerone phosphate) from glycolysis is used by the cytosolic enzyme glycerol-3-phosphate dehydrogenase [NAD(+)] to synthesize sn-glycerol 3-phosphate. Second, the mitochondrial outer membrane enzyme glycerol-3-phosphate acyltransferase esterifies an acyl-group to the sn-1 position of sn-glycerol 3-phosphate to form 1-acyl-sn-glycerol 3-phosphate (lysophosphatidic acid or LPA). Third, the enzyme 1-acyl-sn-glycerol-3-phosphate acyltransferase converts LPA into phosphatidic acid (PA or 1,2-diacyl-sn-glycerol 3-phosphate) by esterifying an acyl-group to the sn-2 position of the glycerol backbone. PA is then transferred to the inner mitochondrial membrane to continue cardiolipin synthesis. Fourth, magnesium-dependent phosphatidate cytidylyltransferase catalyzes the conversion of PA into CDP-diacylglycerol. Fifth, CDP-diacylglycerol--glycerol-3-phosphate 3-phosphatidyltransferase synthesizes phosphatidylglycerophosphate (PGP). Sixth, phosphatidylglycerophosphatase and protein-tyrosine phosphatase dephosphorylates PGP to form phosphatidylglycerol (PG). Last, cardiolipin synthase catalyzes the synthesis of cardiolipin by transferring a phosphatidyl group from a second CDP-diacylglycerol to PG. It requires a divalent metal cation cofactor.

References:
PMID 15057822, PMID 22673903, PMID 15489334, PMID 15632090